Model Exported from COBRA Toolbox (emilpaulitz/PCM): MetaCyc:glucose and glucose-1-phosphate degradation
Organism: an organism or community that the file does not name
5 reactions and 1 gene.

1. D-glucono-1,5-lactone lactonohydrolase, EC 3.1.1.17
   H2O, water + D-Glucono-1,5-lactone + 0.44804 prot_standard → D-Gluconic acid  (chloroplast)
   Note: Evidence and GPR from Uniprot or BRENDA

2. Phosphoglucomutase, EC 5.4.2.2
   beta-D-glucose 6-phosphate + 0.0396092 prot_G01426 → Glucose 1-phosphate  (chloroplast)
   Genes: ATBur_0_5G50720

3. Phosphoglucomutase (reversible), EC 5.4.2.2
   Glucose 1-phosphate + 0.116774 prot_G01426 → beta-D-glucose 6-phosphate  (chloroplast)
   Genes: ATBur_0_5G50720

4. alpha-D-glucose 1,6-phosphomutase, EC 5.4.2.2
   2 H+, proton + Glucose 1-phosphate + 0.116774 prot_G01426 → D-Glucose 6-phosphate  (chloroplast)
   Genes: ATBur_0_5G50720

5. alpha-D-glucose 1,6-phosphomutase (reversible), EC 5.4.2.2
   D-Glucose 6-phosphate + 0.0396092 prot_G01426 → 2 H+, proton + Glucose 1-phosphate  (chloroplast)
   Genes: ATBur_0_5G50720